output_pathwaytools_IAI1 (PaulineGHG/aucomana): acetylene degradation
Organism: an organism or community that the file does not name
4 reactions and 13 genes.

reaction | equation | compartment | EC | gene rule | PMID
phosphoribosylglycinamide formyltransferase 2 | ATP + acetate <=> ADP + acetyl phosphate | cytosol | - | (ECIAI1_3264) or (ECIAI1_1922) or (ECIAI1_2371) | -
phosphate acetyltransferase | phosphate + acetyl-CoA <=> acetyl phosphate + CoA | cytosol | - | (ECIAI1_2372) or (ECIAI1_2511) or (ECIAI1_2506) | -
alcohol dehydrogenase, 1-propanol preferring | ethanol + NAD+ <=> acetaldehyde + NADH + H+ | cytosol | - | (ECIAI1_3757) or (ECIAI1_2501) or (ECIAI1_0357) or (ECIAI1_1259) or (ECIAI1_1482) | -
putative aldehyde dehydrogenase, ethanolamine utilization protein | acetaldehyde + CoA + NAD+ <=> acetyl-CoA + NADH + H+ | cytosol | - | (ECIAI1_2503) or (ECIAI1_1259) or (ECIAI1_0352) | -

Genes: ECIAI1_2503, ECIAI1_1259, ECIAI1_0352, ECIAI1_3264, ECIAI1_1922, ECIAI1_2371, ECIAI1_3757, ECIAI1_2501, ECIAI1_0357, ECIAI1_1482, ECIAI1_2372, ECIAI1_2511, ECIAI1_2506